Glycerophospholipid metabolism in Eshraghiella crossota DSM 2876
Subsystem of Butyrivibrio crossotus DSM 2876 (cgj-tang/MAMBO_MCMC_run), a genome-scale metabolic model of Eshraghiella crossota DSM 2876. It holds 122 reactions and 14 genes.
The model file names no subsystems; reactions are grouped by the subsystem or pathway that their identifiers have in BiGG, VMH, KEGG or MetaCyc, so a group may be only a fragment of its pathway.

reaction | equation | compartment | EC | gene rule | PMID
14-methyl-hexa-decanoyl-ACP[acyl-carrier-protein] transferase | 14-methyl-hexa-decanoyl-ACP + Coenzyme A ⇌ acyl carrier protein + fa12coa,Anteiso-C17:0 CoA Anteisoheptadecanoyl-CoA | cytosol | 2.3.1.180 | 0000000.0.peg.733 [g3] | -
2-methylbutanoyl-CoA[acyl-carrier-protein] transferase | 2-methylbutanoyl-CoA(4-) + acyl carrier protein ⇌ 2-methylbutanoyl-ACP,2-methylbutyryl-ACP + Coenzyme A | cytosol | 2.3.1.180 | 0000000.0.peg.733 [g3] | -
12-methyl-tetra-decanoyl-ACP[acyl-carrier-protein] transferase | 12-methyl-tetra-decanoyl-ACP + Coenzyme A ⇌ acyl carrier protein + fa4coa,Anteiso-C15:0 CoA Anteisopentadecanoyl-CoA | cytosol | 2.3.1.180 | 0000000.0.peg.733 [g3] | -
2-methylpropionyl-CoA[acyl-carrier-protein] transferase | acyl carrier protein + isobutyryl-CoA(4-) ⇌ 2-methylpropionyl-ACP,isobutyryl-ACP + Coenzyme A | cytosol | 2.3.1.180 | 0000000.0.peg.733 [g3] | -
14-methyl-pentadecanoyl-ACP[acyl-carrier-protein] transferase | 14-methyl-pentadecanoyl-ACP + Coenzyme A ⇌ acyl carrier protein + fa6coa,Iso-C16:0 CoA Isohexadecanoyl-CoA | cytosol | 2.3.1.180 | 0000000.0.peg.733 [g3] | -
15-methyl-hexa-decanoyl-ACP[acyl-carrier-protein] transferase | 15-methyl-hexa-decanoyl-ACP + Coenzyme A ⇌ acyl carrier protein + fa11coa, Iso-C17:0 CoA Isoheptadecanoyl-CoA | cytosol | 2.3.1.180 | 0000000.0.peg.733 [g3] | -
13-methyl-tetra-decanoyl-ACP[acyl-carrier-protein] transferase | 13-methyl-tetra-decanoyl-ACP + Coenzyme A ⇌ acyl carrier protein + fa3coa,Iso-C15:0 CoA Isopentadecanoyl-CoA | cytosol | 2.3.1.180 | 0000000.0.peg.733 [g3] | -
12-methyl-tridecanoyl-ACP[acyl-carrier-protein] transferase | 12-methyl-tridecanoyl-ACP + Coenzyme A ⇌ acyl carrier protein + fa1coa,Iso-C14:0 CoA Isotetradecanoyl-CoA | cytosol | 2.3.1.180 | 0000000.0.peg.733 [g3] | -
3-methylbutanoyl-CoA[acyl-carrier-protein] transferase | acyl carrier protein + Isovaleryl-CoA ⇌ 3-methylbutanoyl-ACP,isovaleryl-ACP + Coenzyme A | cytosol | 2.3.1.180 | 0000000.0.peg.733 [g3] | -
hexadecanoyl-ACP[acyl-carrier-protein] transferase | Coenzyme A + Palmitoyl-ACP (n-C16:0ACP) ⇌ acyl carrier protein + Palmitoyl-CoA (n-C16:0CoA) | cytosol | 2.3.1.180 | 0000000.0.peg.733 [g3] | -
stearyl-ACP[acyl-carrier-protein] transferase | Coenzyme A + Octadecanoyl-ACP (n-C18:0ACP) ⇌ acyl carrier protein + Stearoyl-CoA (n-C18:0CoA) | cytosol | 2.3.1.180 | 0000000.0.peg.733 [g3] | -
tetradecanoyl-ACP[acyl-carrier-protein] transferase | Coenzyme A + Myristoyl-ACP (n-C14:0ACP) ⇌ acyl carrier protein + Tetradecanoyl-CoA (n-C14:0CoA) | cytosol | 2.3.1.180 | 0000000.0.peg.733 [g3] | -
myristoyl-1-acylglycerol-3-phosphate O-acyltransferase | 1-tetradecanoyl-sn-glycerol 3-phosphate + Tetradecanoyl-CoA (n-C14:0CoA) → Coenzyme A + 1,2-ditetradecanoyl-sn-glycerol 3-phosphate | cytosol | 2.3.1.51 | 0000000.0.peg.1026 [g29] or 0000000.0.peg.2058 [g30] or (0000000.0.peg.740 [g31] and 0000000.0.peg.743 [g32]) or 0000000.0.peg.775 [g33] | -
CDP-diacylglycerol synthetase (n-C14:0) | CTP + proton + 1,2-ditetradecanoyl-sn-glycerol 3-phosphate → CDP-1,2-ditetradecanoylglycerol + Diphosphate | cytosol | 2.7.7.41 | 0000000.0.peg.185 [g127] | -
Phosphatidylglycerol synthase (n-C14:0) | CDP-1,2-ditetradecanoylglycerol + Glycerol 3-phosphate → CMP + proton + Phosphatidylglycerophosphate (ditetradecanoyl, n-C14:0) | cytosol | 2.7.8.5 | 0000000.0.peg.1300 [g345] or 0000000.0.peg.160 [g346] | -
stearoyl-1-acylglycerol-3-phosphate O-acyltransferase | 1-octadecanoyl-sn-glycerol 3-phosphate + Stearoyl-CoA (n-C18:0CoA) → Coenzyme A + 1,2-dioctadecanoyl-sn-glycerol 3-phosphate | cytosol | 2.3.1.51 | 0000000.0.peg.1026 [g29] or 0000000.0.peg.2058 [g30] or (0000000.0.peg.740 [g31] and 0000000.0.peg.743 [g32]) or 0000000.0.peg.775 [g33] | -
CDP-diacylglycerol synthetase (n-C18:0) | CTP + proton + 1,2-dioctadecanoyl-sn-glycerol 3-phosphate → CDP-1,2-dioctadecanoylglycerol + Diphosphate | cytosol | 2.7.7.41 | 0000000.0.peg.185 [g127] | -
Phosphatidylglycerol synthase (n-C18:0) | CDP-1,2-dioctadecanoylglycerol + Glycerol 3-phosphate → CMP + proton + Phosphatidylglycerophosphate (dioctadecanoyl, n-C18:0) | cytosol | 2.7.8.5 | 0000000.0.peg.1300 [g345] or 0000000.0.peg.160 [g346] | -
palmitoyl-1-acylglycerol-3-phosphate O-acyltransferase | 1-hexadecanoyl-sn-glycerol 3-phosphate + Palmitoyl-CoA (n-C16:0CoA) → Coenzyme A + 1,2-dihexadecanoyl-sn-glycerol 3-phosphate | cytosol | 2.3.1.51 | 0000000.0.peg.1026 [g29] or 0000000.0.peg.2058 [g30] or (0000000.0.peg.740 [g31] and 0000000.0.peg.743 [g32]) or 0000000.0.peg.775 [g33] | -
CDP-diacylglycerol synthetase (n-C16:0) | CTP + proton + 1,2-dihexadecanoyl-sn-glycerol 3-phosphate → CDP-1,2-dihexadecanoylglycerol + Diphosphate | cytosol | 2.7.7.41 | 0000000.0.peg.185 [g127] | -
Phosphatidylglycerol synthase (n-C16:0) | CDP-1,2-dihexadecanoylglycerol + Glycerol 3-phosphate → CMP + proton + Phosphatidylglycerophosphate (dihexadecanoyl, n-C16:0) | cytosol | 2.7.8.5 | 0000000.0.peg.1300 [g345] or 0000000.0.peg.160 [g346] | -
isotetradecanoyl-1-acylglycerol-3-phosphate O-acyltransferase | 1-isotetradecanoyl-sn-glycerol 3-phosphate (12-methyl-tridecanoyl, iso-C14) + fa1coa,Iso-C14:0 CoA Isotetradecanoyl-CoA → Coenzyme A + proton + 1,2-diisotetradecanoyl-sn-glycerol 3-phosphate (12-methyl-tridecanoyl, iso-C14) | cytosol | 2.3.1.51 | 0000000.0.peg.1026 [g29] or 0000000.0.peg.2058 [g30] or (0000000.0.peg.740 [g31] and 0000000.0.peg.743 [g32]) or 0000000.0.peg.775 [g33] | -
isotetradecanoyl-phosphatidate cytidylyltransferase | CTP + proton + 1,2-diisotetradecanoyl-sn-glycerol 3-phosphate (12-methyl-tridecanoyl, iso-C14) → CDP-1,2-diisotetradecanoylglycerol (12-methyl-tridecanoyl, iso-C14) + Diphosphate | cytosol | 2.7.7.41 | 0000000.0.peg.185 [g127] | -
isotetradecanoyl-CDPdiacylglycerolsn-glycerol-3-phosphate 3-phosphatidyltransferase | CDP-1,2-diisotetradecanoylglycerol (12-methyl-tridecanoyl, iso-C14) + Glycerol 3-phosphate → CMP + proton + Phosphatidylglycerophosphate (12-methyltridecanoyl, iso-C14) | cytosol | 2.7.8.5 | 0000000.0.peg.1300 [g345] or 0000000.0.peg.160 [g346] | -
isotetradecanoyl-glycerol-3-phosphate O-acyltransferase | Glycerol 3-phosphate + proton + fa1coa,Iso-C14:0 CoA Isotetradecanoyl-CoA → 1-isotetradecanoyl-sn-glycerol 3-phosphate (12-methyl-tridecanoyl, iso-C14) + Coenzyme A | cytosol | 2.3.1.15 | 0000000.0.peg.44 [g194] | -
isopentadecanoyl-1-acylglycerol-3-phosphate O-acyltransferase | 1-isopentadecanoyl-sn-glycerol 3-phosphate (13-methyl-tetradecanoyl, iso-C15) + fa3coa,Iso-C15:0 CoA Isopentadecanoyl-CoA → Coenzyme A + proton + 1,2-diisopentadecanoyl-sn-glycerol 3-phosphate (13-methyl-tetradecanoyl, iso-C15) | cytosol | 2.3.1.51 | 0000000.0.peg.1026 [g29] or 0000000.0.peg.2058 [g30] or (0000000.0.peg.740 [g31] and 0000000.0.peg.743 [g32]) or 0000000.0.peg.775 [g33] | -
isopentadecanoyl-phosphatidate cytidylyltransferase | CTP + proton + 1,2-diisopentadecanoyl-sn-glycerol 3-phosphate (13-methyl-tetradecanoyl, iso-C15) → CDP-1,2-diisopentadecanoylglycerol (13-methyl-tetradecanoyl, iso-C15) + Diphosphate | cytosol | 2.7.7.41 | 0000000.0.peg.185 [g127] | -
isopentadecanoyl-CDPdiacylglycerolsn-glycerol-3-phosphate 3-phosphatidyltransferase | CDP-1,2-diisopentadecanoylglycerol (13-methyl-tetradecanoyl, iso-C15) + Glycerol 3-phosphate → CMP + proton + Phosphatidylglycerophosphate (13-methyltetradecanoyl, iso-C15) | cytosol | 2.7.8.5 | 0000000.0.peg.1300 [g345] or 0000000.0.peg.160 [g346] | -
isopentadecanoyl-glycerol-3-phosphate O-acyltransferase | Glycerol 3-phosphate + proton + fa3coa,Iso-C15:0 CoA Isopentadecanoyl-CoA → 1-isopentadecanoyl-sn-glycerol 3-phosphate (13-methyl-tetradecanoyl, iso-C15) + Coenzyme A | cytosol | 2.3.1.15 | 0000000.0.peg.44 [g194] | -
isoheptadecanoyl-1-acylglycerol-3-phosphate O-acyltransferase | 1-isoheptadecanoyl-sn-glycerol 3-phosphate (15-methyl-hexadecanoyl, iso-C17) + fa11coa, Iso-C17:0 CoA Isoheptadecanoyl-CoA → Coenzyme A + 1,2-diisoheptadecanoyl-sn-glycerol 3-phosphate (15-methyl-hexadecanoyl, iso-C17) | cytosol | 2.3.1.51 | 0000000.0.peg.1026 [g29] or 0000000.0.peg.2058 [g30] or (0000000.0.peg.740 [g31] and 0000000.0.peg.743 [g32]) or 0000000.0.peg.775 [g33] | -
isoheptadecanoyl-phosphatidate cytidylyltransferase | CTP + proton + 1,2-diisoheptadecanoyl-sn-glycerol 3-phosphate (15-methyl-hexadecanoyl, iso-C17) → CDP-1,2-diisoheptadecanoylglycerol (15-methyl-hexadecanoyl, iso-C17) + Diphosphate | cytosol | 2.7.7.41 | 0000000.0.peg.185 [g127] | -
isoheptadecanoyl-CDPdiacylglycerolsn-glycerol-3-phosphate 3-phosphatidyltransferase | CDP-1,2-diisoheptadecanoylglycerol (15-methyl-hexadecanoyl, iso-C17) + Glycerol 3-phosphate → CMP + proton + Phosphatidylglycerophosphate (15-methyl-hexadecanoyl, iso-C17) | cytosol | 2.7.8.5 | 0000000.0.peg.1300 [g345] or 0000000.0.peg.160 [g346] | -
isoheptadecanoyl-glycerol-3-phosphate O-acyltransferase | Glycerol 3-phosphate + fa11coa, Iso-C17:0 CoA Isoheptadecanoyl-CoA → 1-isoheptadecanoyl-sn-glycerol 3-phosphate (15-methyl-hexadecanoyl, iso-C17) + Coenzyme A | cytosol | 2.3.1.15 | 0000000.0.peg.44 [g194] | -
isohexadecanoyl-1-acylglycerol-3-phosphate O-acyltransferase | 1-isohexadecanoyl-sn-glycerol 3-phosphate (14-methyl-pentadecanoyl, iso-C16) + fa6coa,Iso-C16:0 CoA Isohexadecanoyl-CoA → Coenzyme A + proton + 1,2-diisohexadecanoyl-sn-glycerol 3-phosphate (14-methyl-pentadecanoyl, iso-C16) | cytosol | 2.3.1.51 | 0000000.0.peg.1026 [g29] or 0000000.0.peg.2058 [g30] or (0000000.0.peg.740 [g31] and 0000000.0.peg.743 [g32]) or 0000000.0.peg.775 [g33] | -
isohexadecanoyl-phosphatidate cytidylyltransferase | CTP + proton + 1,2-diisohexadecanoyl-sn-glycerol 3-phosphate (14-methyl-pentadecanoyl, iso-C16) → CDP-1,2-diisohexadecanoylglycerol (14-methyl-pentadecanoyl, iso-C16) + Diphosphate | cytosol | 2.7.7.41 | 0000000.0.peg.185 [g127] | -
isohexadecanoyl-CDPdiacylglycerolsn-glycerol-3-phosphate 3-phosphatidyltransferase | CDP-1,2-diisohexadecanoylglycerol (14-methyl-pentadecanoyl, iso-C16) + Glycerol 3-phosphate → CMP + proton + Phosphatidylglycerophosphate (14-methylpentadecanoyl, iso-C16) | cytosol | 2.7.8.5 | 0000000.0.peg.1300 [g345] or 0000000.0.peg.160 [g346] | -
isohexadecanoyl-glycerol-3-phosphate O-acyltransferase | Glycerol 3-phosphate + proton + fa6coa,Iso-C16:0 CoA Isohexadecanoyl-CoA → 1-isohexadecanoyl-sn-glycerol 3-phosphate (14-methyl-pentadecanoyl, iso-C16) + Coenzyme A | cytosol | 2.3.1.15 | 0000000.0.peg.44 [g194] | -
anteisopentadecanoyl-1-acylglycerol-3-phosphate O-acyltransferase | 1-anteisopentadecanoyl-sn-glycerol 3-phosphate (12-methyl-tetradecanoyl, anteiso-C15) + fa4coa,Anteiso-C15:0 CoA Anteisopentadecanoyl-CoA → Coenzyme A + proton + 1,2-dianteisopentadecanoyl-sn-glycerol 3-phosphate (12-methyl-tetradecanoyl, anteiso-C15) | cytosol | 2.3.1.51 | 0000000.0.peg.1026 [g29] or 0000000.0.peg.2058 [g30] or (0000000.0.peg.740 [g31] and 0000000.0.peg.743 [g32]) or 0000000.0.peg.775 [g33] | -
anteisopentadecanoyl-phosphatidate cytidylyltransferase | CTP + proton + 1,2-dianteisopentadecanoyl-sn-glycerol 3-phosphate (12-methyl-tetradecanoyl, anteiso-C15) → CDP-1,2-dianteisopentadecanoylglycerol (12-methyl-tetradecanoyl, anteiso-C15) + Diphosphate | cytosol | 2.7.7.41 | 0000000.0.peg.185 [g127] | -
anteisopentadecanoyl-CDPdiacylglycerolsn-glycerol-3-phosphate 3-phosphatidyltransferase | CDP-1,2-dianteisopentadecanoylglycerol (12-methyl-tetradecanoyl, anteiso-C15) + Glycerol 3-phosphate → CMP + proton + Phosphatidylglycerophosphate (12-methyl-tetradecanoyl, anteiso-C15) | cytosol | 2.7.8.5 | 0000000.0.peg.1300 [g345] or 0000000.0.peg.160 [g346] | -
anteisopentadecanoyl-glycerol-3-phosphate O-acyltransferase | fa4coa,Anteiso-C15:0 CoA Anteisopentadecanoyl-CoA + Glycerol 3-phosphate + proton → 1-anteisopentadecanoyl-sn-glycerol 3-phosphate (12-methyl-tetradecanoyl, anteiso-C15) + Coenzyme A | cytosol | 2.3.1.15 | 0000000.0.peg.44 [g194] | -
anteisoheptadecanoyl-1-acylglycerol-3-phosphate O-acyltransferase | 1-anteisoheptadecanoyl-sn-glycerol 3-phosphate (14-methyl-hexadecanoyl, anteiso-C17) + fa12coa,Anteiso-C17:0 CoA Anteisoheptadecanoyl-CoA → Coenzyme A + 1,2-dianteisoheptadecanoyl-sn-glycerol 3-phosphate (14-methyl-hexadecanoyl, anteiso-C17) | cytosol | 2.3.1.51 | 0000000.0.peg.1026 [g29] or 0000000.0.peg.2058 [g30] or (0000000.0.peg.740 [g31] and 0000000.0.peg.743 [g32]) or 0000000.0.peg.775 [g33] | -
anteisoheptadecanoyl-phosphatidate cytidylyltransferase | CTP + proton + 1,2-dianteisoheptadecanoyl-sn-glycerol 3-phosphate (14-methyl-hexadecanoyl, anteiso-C17) → CDP-1,2-dianteisoheptadecanoylglycerol (14-methyl-hexadecanoyl, anteiso-C17) + Diphosphate | cytosol | 2.7.7.41 | 0000000.0.peg.185 [g127] | -
anteisoheptadecanoyl-CDPdiacylglycerolsn-glycerol-3-phosphate 3-phosphatidyltransferase | CDP-1,2-dianteisoheptadecanoylglycerol (14-methyl-hexadecanoyl, anteiso-C17) + Glycerol 3-phosphate → CMP + proton + Phosphatidylglycerophosphate (14-methyl-hexadecanoyl, anteiso-C17) | cytosol | 2.7.8.5 | 0000000.0.peg.1300 [g345] or 0000000.0.peg.160 [g346] | -
anteisoheptadecanoyl-glycerol-3-phosphate O-acyltransferase | fa12coa,Anteiso-C17:0 CoA Anteisoheptadecanoyl-CoA + Glycerol 3-phosphate → 1-anteisoheptadecanoyl-sn-glycerol 3-phosphate (14-methyl-hexadecanoyl, anteiso-C17) + Coenzyme A | cytosol | 2.3.1.15 | 0000000.0.peg.44 [g194] | -
myristoyl-cardiolipin synthase | 2 Phosphatidylglycerol (ditetradecanoyl, n-C14:0) ⇌ cardiolipin (tetratetradecanoyl, n-C14:0) + Glycerol | cytosol | 2.7.8.- | 0000000.0.peg.1779 [g106] | -
palmitoyl-cardiolipin synthase | 2 Phosphatidylglycerol (dihexadecanoyl, n-C16:0) ⇌ cardiolipin (tetrahexadecanoyl, n-C16:0) + Glycerol | cytosol | 2.7.8.- | 0000000.0.peg.1779 [g106] | -
stearoyl-cardiolipin synthase | 2 Phosphatidylglycerol (dioctadecanoyl, n-C18:0) ⇌ cardiolipin (tetraoctadecanoyl, n-C18:0) + Glycerol | cytosol | 2.7.8.- | 0000000.0.peg.1779 [g106] | -
anteisopentadecanoyl-cardiolipin synthase | 2 Phosphatidylglycerol (12-methyl-tetradecanoyl, anteiso-C15) ⇌ cardiolipin (12-methyl-tetradecanoyl, anteiso-C15) + Glycerol | cytosol | 2.7.8.- | 0000000.0.peg.1779 [g106] | -
anteisoheptadecanoyl-cardiolipin synthase | 2 Phosphatidylglycerol (14-methyl-hexadecanoyl, anteiso-C17) ⇌ cardiolipin (14-methyl-hexadecanoyl, anteiso-C17) + Glycerol | cytosol | 2.7.8.- | 0000000.0.peg.1779 [g106] | -
isotetradecanoyl-cardiolipin synthase | 2 Phosphatidylglycerol (12-methyltridecanoyl, iso-C14) ⇌ cardiolipin (12-methyl-tridecanoyl, iso-C14) + Glycerol | cytosol | 2.7.8.- | 0000000.0.peg.1779 [g106] | -
isopentadecanoyl-cardiolipin synthase | 2 Phosphatidylglycerol (13-methyltetradecanoyl, iso-C15) ⇌ cardiolipin (13-methyl-tetradecanoyl, iso-C15) + Glycerol | cytosol | 2.7.8.- | 0000000.0.peg.1779 [g106] | -
isohexadecanoyl-cardiolipin synthase | 2 Phosphatidylglycerol (14-methylpentadecanoyl, iso-C16) ⇌ cardiolipin (14-methyl-pentadecanoyl, iso-C16) + Glycerol | cytosol | 2.7.8.- | 0000000.0.peg.1779 [g106] | -
isoheptadecanoyl-cardiolipin synthase | 2 Phosphatidylglycerol (15-methyl-hexadecanoyl, iso-C17) ⇌ cardiolipin (15-methyl-hexadecanoyl, iso-C17) + Glycerol | cytosol | 2.7.8.- | 0000000.0.peg.1779 [g106] | -
Glycerophosphodiester phosphodiesterase (Glycerophosphocholine) | sn-Glycero-3-phosphocholine + Water → Choline + Glycerol 3-phosphate + proton | cytosol | 3.1.4.46 | 0000000.0.peg.1654 [g231] | -
glycerol-3-phosphate acyltransferase (C12:0) | Dodecanoyl-ACP (n-C12:0ACP) + Glycerol 3-phosphate → 1-acyl-sn-glycerol 3-phosphate(2-) + acyl carrier protein | cytosol | 2.3.1.15 | 0000000.0.peg.44 [g194] | -
1-tetradecanoyl-sn-glycerol 3-phosphate O-acyltransferase (n-C12:0) | 1-acyl-sn-glycerol 3-phosphate(2-) + Dodecanoyl-ACP (n-C12:0ACP) → acyl carrier protein + 1,2-didodecanoyl-sn-glycerol 3-phosphate | cytosol | 2.3.1.51 | 0000000.0.peg.1026 [g29] or 0000000.0.peg.2058 [g30] or (0000000.0.peg.740 [g31] and 0000000.0.peg.743 [g32]) or 0000000.0.peg.775 [g33] | -
CDP-diacylglycerol synthetase (n-C12:0) | CTP + proton + 1,2-didodecanoyl-sn-glycerol 3-phosphate → CDP-1,2-didodecanoylglycerol + Diphosphate | cytosol | 2.7.7.41 | 0000000.0.peg.185 [g127] | -
Phosphatidylglycerol synthase (n-C12:0) | CDP-1,2-didodecanoylglycerol + Glycerol 3-phosphate → CMP + proton + Phosphatidylglycerophosphate (didodecanoyl, n-C12:0) | cytosol | 2.7.8.5 | 0000000.0.peg.1300 [g345] or 0000000.0.peg.160 [g346] | -
Lysophospholipase L1 (2-acylglycerophosphotidate, n-C12:0) | 1-acyl-sn-glycerol 3-phosphate(2-) + Water → laurate + Glycerol 3-phosphate + proton | cytosol | 3.1.1.5 | 0000000.0.peg.564 [g280] | -
glycerol-3-phosphate acyltransferase (C14:0) | Glycerol 3-phosphate + Myristoyl-ACP (n-C14:0ACP) → 1-tetradecanoyl-sn-glycerol 3-phosphate + acyl carrier protein | cytosol | 2.3.1.15 | 0000000.0.peg.44 [g194] | -
1-tetradecanoyl-sn-glycerol 3-phosphate O-acyltransferase (n-C14:0) | 1-tetradecanoyl-sn-glycerol 3-phosphate + Myristoyl-ACP (n-C14:0ACP) → acyl carrier protein + 1,2-ditetradecanoyl-sn-glycerol 3-phosphate | cytosol | 2.3.1.51 | 0000000.0.peg.1026 [g29] or 0000000.0.peg.2058 [g30] or (0000000.0.peg.740 [g31] and 0000000.0.peg.743 [g32]) or 0000000.0.peg.775 [g33] | -
Lysophospholipase L1 (2-acylglycerophosphotidate, n-C14:0) | 1-tetradecanoyl-sn-glycerol 3-phosphate + Water → Glycerol 3-phosphate + proton + tetradecanoate (n-C14:0) | cytosol | 3.1.1.5 | 0000000.0.peg.564 [g280] | -
glycerol-3-phosphate acyltransferase (C14:1) | Glycerol 3-phosphate + cis-tetradec-7-enoyl-[acyl-carrier protein] (n-C14:1) → 1-tetradec-7-enoyl-sn-glycerol 3-phosphate + acyl carrier protein | cytosol | 2.3.1.15 | 0000000.0.peg.44 [g194] | -
1-tetradec-7-enoyl-sn-glycerol 3-phosphate O-acyltransferase (n-C14:1) | 1-tetradec-7-enoyl-sn-glycerol 3-phosphate + cis-tetradec-7-enoyl-[acyl-carrier protein] (n-C14:1) → acyl carrier protein + 1,2-ditetradec-7-enoyl-sn-glycerol 3-phosphate | cytosol | 2.3.1.51 | 0000000.0.peg.1026 [g29] or 0000000.0.peg.2058 [g30] or (0000000.0.peg.740 [g31] and 0000000.0.peg.743 [g32]) or 0000000.0.peg.775 [g33] | -
CDP-diacylglycerol synthetase (n-C14:1) | CTP + proton + 1,2-ditetradec-7-enoyl-sn-glycerol 3-phosphate → CDP-1,2-ditetradec-7-enoylglycerol + Diphosphate | cytosol | 2.7.7.41 | 0000000.0.peg.185 [g127] | -
Phosphatidylglycerol synthase (n-C14:1) | CDP-1,2-ditetradec-7-enoylglycerol + Glycerol 3-phosphate → CMP + proton + Phosphatidylglycerophosphate (ditetradec-7-enoyl, n-C14:1) | cytosol | 2.7.8.5 | 0000000.0.peg.1300 [g345] or 0000000.0.peg.160 [g346] | -
Lysophospholipase L1 (2-acylglycerophosphotidate, n-C14:1) | 1-tetradec-7-enoyl-sn-glycerol 3-phosphate + Water → Glycerol 3-phosphate + proton + tetradecenoate (n-C14:1) | cytosol | 3.1.1.5 | 0000000.0.peg.564 [g280] | -
glycerol-3-phosphate acyltransferase (C16:0) | Glycerol 3-phosphate + Palmitoyl-ACP (n-C16:0ACP) → 1-hexadecanoyl-sn-glycerol 3-phosphate + acyl carrier protein | cytosol | 2.3.1.15 | 0000000.0.peg.44 [g194] | -
1-hexadecanoyl-sn-glycerol 3-phosphate O-acyltransferase (n-C16:0) | 1-hexadecanoyl-sn-glycerol 3-phosphate + Palmitoyl-ACP (n-C16:0ACP) → acyl carrier protein + 1,2-dihexadecanoyl-sn-glycerol 3-phosphate | cytosol | 2.3.1.51 | 0000000.0.peg.1026 [g29] or 0000000.0.peg.2058 [g30] or (0000000.0.peg.740 [g31] and 0000000.0.peg.743 [g32]) or 0000000.0.peg.775 [g33] | -
Lysophospholipase L1 (2-acylglycerophosphotidate, n-C16:0) | 1-hexadecanoyl-sn-glycerol 3-phosphate + Water → Glycerol 3-phosphate + proton + Hexadecanoate (n-C16:0) | cytosol | 3.1.1.5 | 0000000.0.peg.564 [g280] | -
glycerol-3-phosphate acyltransferase (C16:1) | Glycerol 3-phosphate + cis-hexadec-9-enoyl-[acyl-carrier protein] (n-C16:1) → 1-hexadec-9-enoyl-sn-glycerol 3-phosphate + acyl carrier protein | cytosol | 2.3.1.15 | 0000000.0.peg.44 [g194] | -
1-hexadec-7-enoyl-sn-glycerol 3-phosphate O-acyltransferase (n-C16:1) | 1-hexadec-9-enoyl-sn-glycerol 3-phosphate + cis-hexadec-9-enoyl-[acyl-carrier protein] (n-C16:1) → acyl carrier protein + 1,2-dihexadec-9-enoyl-sn-glycerol 3-phosphate | cytosol | 2.3.1.51 | 0000000.0.peg.1026 [g29] or 0000000.0.peg.2058 [g30] or (0000000.0.peg.740 [g31] and 0000000.0.peg.743 [g32]) or 0000000.0.peg.775 [g33] | -
CDP-diacylglycerol synthetase (n-C16:1) | CTP + proton + 1,2-dihexadec-9-enoyl-sn-glycerol 3-phosphate → CDP-1,2-dihexadec-9-enoylglycerol + Diphosphate | cytosol | 2.7.7.41 | 0000000.0.peg.185 [g127] | -
Phosphatidylglycerol synthase (n-C16:1) | CDP-1,2-dihexadec-9-enoylglycerol + Glycerol 3-phosphate → CMP + proton + Phosphatidylglycerophosphate (dihexadec-9-enoyl, n-C16:1) | cytosol | 2.7.8.5 | 0000000.0.peg.1300 [g345] or 0000000.0.peg.160 [g346] | -
Lysophospholipase L1 (2-acylglycerophosphotidate, n-C16:1) | 1-hexadec-9-enoyl-sn-glycerol 3-phosphate + Water → Glycerol 3-phosphate + proton + Hexadecenoate (n-C16:1) | cytosol | 3.1.1.5 | 0000000.0.peg.564 [g280] | -
glycerol-3-phosphate acyltransferase (C18:0) | Glycerol 3-phosphate + Octadecanoyl-ACP (n-C18:0ACP) → 1-octadecanoyl-sn-glycerol 3-phosphate + acyl carrier protein | cytosol | 2.3.1.15 | 0000000.0.peg.44 [g194] | -
1-octadecanoyl-sn-glycerol 3-phosphate O-acyltransferase (n-C18:0) | 1-octadecanoyl-sn-glycerol 3-phosphate + Octadecanoyl-ACP (n-C18:0ACP) → acyl carrier protein + 1,2-dioctadecanoyl-sn-glycerol 3-phosphate | cytosol | 2.3.1.51 | 0000000.0.peg.1026 [g29] or 0000000.0.peg.2058 [g30] or (0000000.0.peg.740 [g31] and 0000000.0.peg.743 [g32]) or 0000000.0.peg.775 [g33] | -
Lysophospholipase L1 (2-acylglycerophosphotidate, n-C18:0) | 1-octadecanoyl-sn-glycerol 3-phosphate + Water → Glycerol 3-phosphate + proton + octadecanoate (n-C18:0) | cytosol | 3.1.1.5 | 0000000.0.peg.564 [g280] | -
glycerol-3-phosphate acyltransferase (C18:1) | Glycerol 3-phosphate + cis-octadec-11-enoyl-[acyl-carrier protein] (n-C18:1) → 1-octadec-11-enoyl-sn-glycerol 3-phosphate + acyl carrier protein | cytosol | 2.3.1.15 | 0000000.0.peg.44 [g194] | -
1-octadec-7-enoyl-sn-glycerol 3-phosphate O-acyltransferase (n-C18:1) | 1-octadec-11-enoyl-sn-glycerol 3-phosphate + cis-octadec-11-enoyl-[acyl-carrier protein] (n-C18:1) → acyl carrier protein + 1,2-dioctadec-11-enoyl-sn-glycerol 3-phosphate | cytosol | 2.3.1.51 | 0000000.0.peg.1026 [g29] or 0000000.0.peg.2058 [g30] or (0000000.0.peg.740 [g31] and 0000000.0.peg.743 [g32]) or 0000000.0.peg.775 [g33] | -
CDP-diacylglycerol synthetase (n-C18:1) | CTP + proton + 1,2-dioctadec-11-enoyl-sn-glycerol 3-phosphate → CDP-1,2-dioctadec-11-enoylglycerol + Diphosphate | cytosol | 2.7.7.41 | 0000000.0.peg.185 [g127] | -
Phosphatidylglycerol synthase (n-C18:1) | CDP-1,2-dioctadec-11-enoylglycerol + Glycerol 3-phosphate → CMP + proton + Phosphatidylglycerophosphate (dioctadec-11-enoyl, n-C18:1) | cytosol | 2.7.8.5 | 0000000.0.peg.1300 [g345] or 0000000.0.peg.160 [g346] | -
Lysophospholipase L1 (2-acylglycerophosphotidate, n-C18:1) | 1-octadec-11-enoyl-sn-glycerol 3-phosphate + Water → Glycerol 3-phosphate + proton + octadecenoate (n-C18:1) | cytosol | 3.1.1.5 | 0000000.0.peg.564 [g280] | -
glycerol-3-phosphate dehydrogenase (NAD) | Glycerol 3-phosphate + Nicotinamide adenine dinucleotide ⇌ Dihydroxyacetone phosphate + proton + Nicotinamide adenine dinucleotide - reduced | cytosol | 1.1.1.94 | 0000000.0.peg.1561 [g195] | -
Lysophospholipase L1 (2-acylglycerophosphoethanolamine, n-C12:0) | 1-Acyl-sn-glycero-3-phosphoethanolamine (n-C12:0) + Water → laurate + sn-Glycero-3-phosphoethanolamine + proton | cytosol | 3.1.1.5 | 0000000.0.peg.564 [g280] | -
Glycerophosphodiester phosphodiesterase (Glycerophosphoethanolamine) | sn-Glycero-3-phosphoethanolamine + Water → etha + Glycerol 3-phosphate + proton | cytosol | 3.1.4.46 | 0000000.0.peg.1654 [g231] | -
Lysophospholipase L1 (2-acylglycerophosphoethanolamine, n-C14:0) | 1-Acyl-sn-glycero-3-phosphoethanolamine (n-C14:0) + Water → sn-Glycero-3-phosphoethanolamine + proton + tetradecanoate (n-C14:0) | cytosol | 3.1.1.5 | 0000000.0.peg.564 [g280] | -
Lysophospholipase L1 (2-acylglycerophosphoethanolamine, n-C14:1) | 1-Acyl-sn-glycero-3-phosphoethanolamine (n-C14:1) + Water → sn-Glycero-3-phosphoethanolamine + proton + tetradecenoate (n-C14:1) | cytosol | 3.1.1.5 | 0000000.0.peg.564 [g280] | -
Lysophospholipase L1 (2-acylglycerophosphoethanolamine, n-C16:0) | 1-Acyl-sn-glycero-3-phosphoethanolamine (n-C16:0) + Water → sn-Glycero-3-phosphoethanolamine + proton + Hexadecanoate (n-C16:0) | cytosol | 3.1.1.5 | 0000000.0.peg.564 [g280] | -
Lysophospholipase L1 (2-acylglycerophosphoethanolamine, n-C16:1) | 1-Acyl-sn-glycero-3-phosphoethanolamine (n-C16:1) + Water → sn-Glycero-3-phosphoethanolamine + proton + Hexadecenoate (n-C16:1) | cytosol | 3.1.1.5 | 0000000.0.peg.564 [g280] | -
Lysophospholipase L1 (2-acylglycerophosphoethanolamine, n-C18:0) | 1-Acyl-sn-glycero-3-phosphoethanolamine (n-C18:0) + Water → sn-Glycero-3-phosphoethanolamine + proton + octadecanoate (n-C18:0) | cytosol | 3.1.1.5 | 0000000.0.peg.564 [g280] | -
Lysophospholipase L1 (2-acylglycerophosphoethanolamine, n-C18:1) | 1-Acyl-sn-glycero-3-phosphoethanolamine (n-C18:1) + Water → sn-Glycero-3-phosphoethanolamine + proton + octadecenoate (n-C18:1) | cytosol | 3.1.1.5 | 0000000.0.peg.564 [g280] | -
Lysophospholipase L1 (2-acylglycerophosphoglycerol, n-C12:0) | 1-Acyl-sn-glycero-3-phosphoglycerol (n-C12:0) + Water → laurate + Glycerophosphoglycerol + proton | cytosol | 3.1.1.5 | 0000000.0.peg.564 [g280] | -
Glycerophosphodiester phosphodiesterase (Glycerophosphoglycerol) | Glycerophosphoglycerol + Water → Glycerol 3-phosphate + Glycerol + proton | cytosol | 3.1.4.46 | 0000000.0.peg.1654 [g231] | -
Lysophospholipase L1 (2-acylglycerophosphoglycerol, n-C14:0) | 1-Acyl-sn-glycero-3-phosphoglycerol (n-C14:0) + Water → Glycerophosphoglycerol + proton + tetradecanoate (n-C14:0) | cytosol | 3.1.1.5 | 0000000.0.peg.564 [g280] | -
Lysophospholipase L1 (2-acylglycerophosphoglycerol, n-C14:1) | 1-Acyl-sn-glycero-3-phosphoglycerol (n-C14:1) + Water → Glycerophosphoglycerol + proton + tetradecenoate (n-C14:1) | cytosol | 3.1.1.5 | 0000000.0.peg.564 [g280] | -
Lysophospholipase L1 (2-acylglycerophosphoglycerol, n-C16:0) | 1-Acyl-sn-glycero-3-phosphoglycerol (n-C16:0) + Water → Glycerophosphoglycerol + proton + Hexadecanoate (n-C16:0) | cytosol | 3.1.1.5 | 0000000.0.peg.564 [g280] | -
Lysophospholipase L1 (2-acylglycerophosphoglycerol, n-C16:1) | 1-Acyl-sn-glycero-3-phosphoglycerol (n-C16:1) + Water → Glycerophosphoglycerol + proton + Hexadecenoate (n-C16:1) | cytosol | 3.1.1.5 | 0000000.0.peg.564 [g280] | -
Lysophospholipase L1 (2-acylglycerophosphoglycerol, n-C18:0) | 1-Acyl-sn-glycero-3-phosphoglycerol (n-C18:0) + Water → Glycerophosphoglycerol + proton + octadecanoate (n-C18:0) | cytosol | 3.1.1.5 | 0000000.0.peg.564 [g280] | -
Lysophospholipase L1 (2-acylglycerophosphoglycerol, n-C18:1) | 1-Acyl-sn-glycero-3-phosphoglycerol (n-C18:1) + Water → Glycerophosphoglycerol + proton + octadecenoate (n-C18:1) | cytosol | 3.1.1.5 | 0000000.0.peg.564 [g280] | -
Lysophospholipase L2 (2-acylglycerophosphotidate, n-C12:0) | 2-dodecanoyl-sn-glycerol 3-phosphate + Water → laurate + Glycerol 3-phosphate + 2 proton | cytosol | 3.1.1.5 | 0000000.0.peg.564 [g280] | -
Lysophospholipase L2 (2-acylglycerophosphotidate, n-C14:0) | 2-tetradecanoyl-sn-glycerol 3-phosphate + Water → Glycerol 3-phosphate + 2 proton + tetradecanoate (n-C14:0) | cytosol | 3.1.1.5 | 0000000.0.peg.564 [g280] | -
Lysophospholipase L2 (2-acylglycerophosphotidate, n-C14:1) | 2-tetradec-7-enoyl-sn-glycerol 3-phosphate + Water → Glycerol 3-phosphate + 2 proton + tetradecenoate (n-C14:1) | cytosol | 3.1.1.5 | 0000000.0.peg.564 [g280] | -
Lysophospholipase L2 (2-acylglycerophosphotidate, n-C16:0) | 2-hexadecanoyl-sn-glycerol 3-phosphate + Water → Glycerol 3-phosphate + 2 proton + Hexadecanoate (n-C16:0) | cytosol | 3.1.1.5 | 0000000.0.peg.564 [g280] | -
Lysophospholipase L2 (2-acylglycerophosphotidate, n-C16:1) | 2-hexadec-9-enoyl-sn-glycerol 3-phosphate + Water → Glycerol 3-phosphate + 2 proton + Hexadecenoate (n-C16:1) | cytosol | 3.1.1.5 | 0000000.0.peg.564 [g280] | -
Lysophospholipase L2 (2-acylglycerophosphotidate, n-C18:0) | 2-octadecanoyl-sn-glycerol 3-phosphate + Water → Glycerol 3-phosphate + 2 proton + octadecanoate (n-C18:0) | cytosol | 3.1.1.5 | 0000000.0.peg.564 [g280] | -
Lysophospholipase L2 (2-acylglycerophosphotidate, n-C18:1) | 2-octadec-11-enoyl-sn-glycerol 3-phosphate + Water → Glycerol 3-phosphate + 2 proton + octadecenoate (n-C18:1) | cytosol | 3.1.1.5 | 0000000.0.peg.564 [g280] | -
Lysophospholipase L2 (2-acylglycerophosphoethanolamine, n-C12:0) | 2-Acyl-sn-glycero-3-phosphoethanolamine (n-C12:0) + Water → laurate + sn-Glycero-3-phosphoethanolamine + proton | cytosol | 3.1.1.5 | 0000000.0.peg.564 [g280] | -
Lysophospholipase L2 (2-acylglycerophosphoethanolamine, n-C14:0) | 2-Acyl-sn-glycero-3-phosphoethanolamine (n-C14:0) + Water → sn-Glycero-3-phosphoethanolamine + proton + tetradecanoate (n-C14:0) | cytosol | 3.1.1.5 | 0000000.0.peg.564 [g280] | -
Lysophospholipase L2 (2-acylglycerophosphoethanolamine, n-C14:1) | 2-Acyl-sn-glycero-3-phosphoethanolamine (n-C14:1) + Water → sn-Glycero-3-phosphoethanolamine + proton + tetradecenoate (n-C14:1) | cytosol | 3.1.1.5 | 0000000.0.peg.564 [g280] | -
Lysophospholipase L2 (2-acylglycerophosphoethanolamine, n-C16:0) | 2-Acyl-sn-glycero-3-phosphoethanolamine (n-C16:0) + Water → sn-Glycero-3-phosphoethanolamine + proton + Hexadecanoate (n-C16:0) | cytosol | 3.1.1.5 | 0000000.0.peg.564 [g280] | -
Lysophospholipase L2 (2-acylglycerophosphoethanolamine, n-C16:1) | 2-Acyl-sn-glycero-3-phosphoethanolamine (n-C16:1) + Water → sn-Glycero-3-phosphoethanolamine + proton + Hexadecenoate (n-C16:1) | cytosol | 3.1.1.5 | 0000000.0.peg.564 [g280] | -
Lysophospholipase L2 (2-acylglycerophosphoethanolamine, n-C18:0) | 2-Acyl-sn-glycero-3-phosphoethanolamine (n-C18:0) + Water → sn-Glycero-3-phosphoethanolamine + proton + octadecanoate (n-C18:0) | cytosol | 3.1.1.5 | 0000000.0.peg.564 [g280] | -
Lysophospholipase L2 (2-acylglycerophosphoethanolamine, n-C18:1) | 2-Acyl-sn-glycero-3-phosphoethanolamine (n-C18:1) + Water → sn-Glycero-3-phosphoethanolamine + proton + octadecenoate (n-C18:1) | cytosol | 3.1.1.5 | 0000000.0.peg.564 [g280] | -
Lysophospholipase L2 (2-acylglycerophosphoglycerol, n-C12:0) | 2-Acyl-sn-glycero-3-phosphoglycerol (n-C12:0) + Water → laurate + Glycerophosphoglycerol + proton | cytosol | 3.1.1.5 | 0000000.0.peg.564 [g280] | -
Lysophospholipase L2 (2-acylglycerophosphoglycerol, n-C14:0) | 2-Acyl-sn-glycero-3-phosphoglycerol (n-C14:0) + Water → Glycerophosphoglycerol + proton + tetradecanoate (n-C14:0) | cytosol | 3.1.1.5 | 0000000.0.peg.564 [g280] | -
Lysophospholipase L2 (2-acylglycerophosphoglycerol, n-C14:1) | 2-Acyl-sn-glycero-3-phosphoglycerol (n-C14:1) + Water → Glycerophosphoglycerol + proton + tetradecenoate (n-C14:1) | cytosol | 3.1.1.5 | 0000000.0.peg.564 [g280] | -
Lysophospholipase L2 (2-acylglycerophosphoglycerol, n-C16:0) | 2-Acyl-sn-glycero-3-phosphoglycerol (n-C16:0) + Water → Glycerophosphoglycerol + proton + Hexadecanoate (n-C16:0) | cytosol | 3.1.1.5 | 0000000.0.peg.564 [g280] | -
Lysophospholipase L2 (2-acylglycerophosphoglycerol, n-C16:1) | 2-Acyl-sn-glycero-3-phosphoglycerol (n-C16:1) + Water → Glycerophosphoglycerol + proton + Hexadecenoate (n-C16:1) | cytosol | 3.1.1.5 | 0000000.0.peg.564 [g280] | -
Lysophospholipase L2 (2-acylglycerophosphoglycerol, n-C18:0) | 2-Acyl-sn-glycero-3-phosphoglycerol (n-C18:0) + Water → Glycerophosphoglycerol + proton + octadecanoate (n-C18:0) | cytosol | 3.1.1.5 | 0000000.0.peg.564 [g280] | -
Lysophospholipase L2 (2-acylglycerophosphoglycerol, n-C18:1) | 2-Acyl-sn-glycero-3-phosphoglycerol (n-C18:1) + Water → Glycerophosphoglycerol + proton + octadecenoate (n-C18:1) | cytosol | 3.1.1.5 | 0000000.0.peg.564 [g280] | -